blankName (QuantitativeBiology/ai-hackathon-humangem): Phenylalanine, tyrosine and tryptophan biosynthesis
Organism: Homo sapiens
157 reactions and 133 genes.

1. MAR03743, EC 2.3.1.13
   CoA + H+ + N-arachidonoylglycine <-> arachidonyl-CoA + glycine  (mitochondria)
   Genes: GLYAT or GLYATL2 or GLYATL1
   Evidence: PMID 10903396, 10079066

2. L-Kynurenine,NADPH:oxygen oxidoreductase (3-hydroxylating), EC 1.14.13.9
   3-hydroxy-L-kynurenine + H2O + NADP+ <-> H+ + kynurenine + NADPH + O2  (cytosol)
   Genes: KMO

3. MAR04222, EC 2.6.1.7
   AKG + kynurenine -> 4-hydroxy-2-quinolinecarboxylic acid + glutamate + H2O  (cytosol)
   Genes: KYAT3 or KYAT1
   Evidence: PMID 10756023, 10756023

4. MAR04246, EC 2.6.1.7
   3-hydroxy-L-kynurenine + AKG <-> glutamate + H2O + xanthurenate  (cytosol)
   Genes: AADAT or KYAT3 or KYAT1
   Evidence: PMID 10559215, 8908429

5. MAR06722, EC 2.6.1.-
   3-hydroxykynurenine-O-beta-D-glucoside + AKG <-> glutamate + H2O + xanthurenate-8-O-beta-D-glucoside  (cytosol)
   Genes: GOT1L1
   Evidence: PMID 10409626

6. L-Phenylalanine:2-oxoglutarate aminotransferase, EC 2.6.1.1, 2.6.1.5, 2.6.1.57
   AKG + phenylalanine <-> glutamate + phenylpyruvate  (cytosol)
   Genes: GOT1 or GOT2 or TAT

7. Phenylpyruvate:oxygen oxidoreductase (hydroxylating,decarboxylating), EC 1.13.11.27
   O2 + phenylpyruvate -> 2-hydroxyphenylacetate + CO2  (cytosol)
   Genes: HPD

8. Phenylpyruvate keto-enol-isomerase, EC 5.3.2.1
   phenylpyruvate -> 2-hydroxy-3-phenylpropenoate  (cytosol)
   Genes: MIF

9. MAR04248
   H+ + oxo-xanthurenate <-> xanthurenate  (cytosol)
   Evidence: PMID 8986443, 8908429

10. L-Kynurenine hydrolase, EC 3.7.1.3
   H2O + kynurenine -> alanine + anthranilate + H+  (cytosol)
   Genes: KYNU
   Evidence: PMID 12850267, 2243296, 2732805, 377059, 501446, 6027578, 6466295

11. MAR06720
   2 H+ + kynurenine + UDP-glucuronate -> 3-hydroxykynurenine-O-beta-D-glucoside + UDP  (cytosol)

12. MAR06721, EC 3.5.4.-
   3-hydroxykynurenine-O-beta-D-glucoside + NADH -> 4-(2-amino-3-hydroxyphenyl)-4-oxobutanoic acid-O-glucoside + NAD+ + NH3  (cytosol)
   Evidence: PMID 10409626

13. MAR06723, EC 2.5.1.18
   3-hydroxykynurenine-O-beta-D-glucoside + GSH <-> glutathionyl-3-hydroxykynurenine glucoside + H2O  (cytosol)
   Genes: MGST1 or GSTO2 or GSTP1 or MGST2 or GSTZ1 or GSTT2B or GSTM1 or GSTM5 or GSTM3 or MGST3 or GSTO1 or HPGDS or GSTM4 or GSTA4 or GSTA3 or GSTA5 or GSTK1 or GSTM2 or GSTA1 or GSTA2
   Evidence: PMID 10409626

14. 3-Hydroxy-L-kynurenine hydrolase, EC 3.7.1.3
   3-hydroxy-L-kynurenine + H2O -> 3-hydroxyanthranilate + alanine  (cytosol)
   Genes: KYNU

15. MAR04227, EC 1.11.1.6
   2 3-hydroxyanthranilate + 4 O2 -> cinnavalininate + 4 H+ + 2 H2O2 + 2 O2-  (cytosol)
   Genes: CAT

16. 2-Amino-3-carboxymuconate semialdehyde carboxy-lyase, EC 4.1.1.45
   2-amino-3-carboxymuconate semialdehyde + H+ -> 2-aminomuconate semialdehyde + CO2  (cytosol)
   Genes: ACMSD
   Evidence: PMID 12140278

17. MAR04232
   2-aminomuconate semialdehyde <-> H+ + H2O + picolinic acid  (cytosol)
   Evidence: PMID 9291104

18. 2-Aminomuconate semialdehyde:NAD+ 6-oxidoreductase, EC 1.2.1.32
   2-aminomuconate semialdehyde + H2O + NAD+ -> 2-aminomuconate + 2 H+ + NADH  (cytosol)

19. MAR04235, EC 1.5.1.-
   2-aminomuconate + H2O + NADPH -> 2-oxoadipate + NADP+ + NH3  (cytosol)

20. glutaryl-CoA:electron-transfer flavoprotein 2,3-oxidoreductase (decarboxylating), EC 1.3.8.6
   FAD + glutaryl-CoA + H+ -> CO2 + crotonyl-CoA + FADH2  (mitochondria)
   Genes: GCDH
   Evidence: PMID 3081514

21. 3-hydroxy-L-kynurenine:2-oxoglutarate aminotransferase, EC 2.6.1.7
   3-hydroxy-L-kynurenine + AKG -> 4-(2-amino-3-hydroxyphenyl)-2,4-dioxobutanoate + glutamate  (cytosol)
   Genes: AADAT or KYAT3 or KYAT1
   Evidence: PMID 1017797

22. MAR04245
   4-(2-amino-3-hydroxyphenyl)-2,4-dioxobutanoate -> H2O + xanthurenate  (cytosol)
   Evidence: PMID 18124509, 6027578

23. MAR06708
   1-(1,2,3,4,5-pentahydroxypent-1-yl)-1,2,3,4-tetrahydro-beta-carboline-3-carboxylate + H2O <-> mannose + tryptophan  (cytosol)
   Evidence: PMID 10493906

24. L-tryptophan:oxygen 2,3-oxidoreductase (decyclizing), EC 1.13.11.11, 1.13.11.52
   O2 + tryptophan -> L-formylkynurenine  (cytosol)
   Genes: IDO1 or TDO2 or IDO2
   Evidence: PMID 10564724, 446865, 7514170

25. MAR04216, EC 3.5.1.49, 3.5.1.9
   H2O + L-formylkynurenine -> formate + H+ + kynurenine  (cytosol)
   Genes: AFMID

26. Formylkynurenine hydrolase, EC 3.7.1.3
   H2O + L-formylkynurenine -> alanine + formylanthranilate + H+  (cytosol)
   Genes: KYNU
   Evidence: PMID 11354681, 162555, 17334708, 1772066

27. N-Formylanthranilate amidohydrolase, EC 3.5.1.9
   formylanthranilate + H2O -> anthranilate + formate + H+  (cytosol)
   Genes: AFMID
   Evidence: PMID 4140137, 4190298

28. L-tryptophan decarboxy-lyase, EC 4.1.1.28
   H+ + tryptophan -> CO2 + tryptamine  (cytosol)
   Genes: DDC

29. S-Adenosyl-L-methionine:amine N-methyltransferase, EC 2.1.1.49
   SAM + tryptamine -> H+ + N-methyltryptamine + SAH  (cytosol)
   Genes: INMT

30. MAR06712
   1,2,3,4-tetrahydro-beta-carboline + H2O <-> formaldehyde + tryptamine  (cytosol)
   Evidence: PMID 8891913

31. MAR06742
   4,6,7-trihydroxy-1,2,3,4-tetrahydroisoquinoline + H2O <-> formaldehyde + noradrenaline  (cytosol)
   Evidence: PMID 8891913

32. MAR06744
   H+ + H2O + N-methyl-4,6,7-trihydroxy-1,2,3,4-tetrahydroisoquinoline <-> adrenaline + formaldehyde  (cytosol)
   Evidence: PMID 8891913

33. 4-[(1R)-1-Hydroxy-2-(methylamino)ethyl]-1,2-benzenediol:oxygen oxidoreductase(deaminating)(flavin-containing), EC 1.4.3.4
   adrenaline + H2O + O2 -> 3,4-dihydroxymandelaldehyde + H2O2 + methylamine  (cytosol)
   Genes: MAOB or MAOA

34. 3,4-Dihydroxymandelaldehyde:NAD+ oxidoreductase, EC 1.2.1.5
   3,4-dihydroxymandelaldehyde + H2O + NAD+ -> 3,4-dihydroxymandelate + 2 H+ + NADH  (cytosol)
   Genes: ALDH3B1 or ALDH3A1 or ALDH3B2 or ALDH1A3
   Evidence: PMID 10424772, 11958479, 3466164

35. S-Adenosyl-L-methionine:catechol O-methyltransferase, EC 2.1.1.6
   3,4-dihydroxymandelate + SAM <-> H+ + SAH + vanillylmandelate  (cytosol)
   Genes: COMT or LRRC51

36. 3,4-Dihydroxymandelaldehyde:NADP+ oxidoreductase, EC 1.2.1.5
   3,4-dihydroxymandelaldehyde + H2O + NADP+ -> 3,4-dihydroxymandelate + 2 H+ + NADPH  (cytosol)
   Genes: ALDH3B1 or ALDH3A1 or ALDH3B2 or ALDH1A3
   Evidence: PMID 11790142, 12604221

37. 3,4-dihydroxyphenylethyleneglycol:NAD+ oxidoreductase, EC 1.1.1.1
   3,4-dihydroxymandelaldehyde + H+ + NADH <-> 3,4-dihydroxyphenylethyleneglycol + NAD+  (cytosol)
   Genes: ADHFE1 or ADH6 or ADH1A or ADH7 or ADH1B or ADH5 or ADH4 or ADH1C

38. S-Adenosyl-L-methionine:catechol O-methyltransferase, EC 2.1.1.6
   3,4-dihydroxyphenylethyleneglycol + SAM -> 3-methoxy-4-hydroxyphenylethyleneglycol + H+ + SAH  (cytosol)
   Genes: COMT or LRRC51

39. S-Adenosyl-L-methionine:catechol O-methyltransferase, EC 2.1.1.6
   adrenaline + SAM -> H+ + L-metanephrine + SAH  (cytosol)
   Genes: COMT or LRRC51

40. L-Metanephrine:oxygen oxidoreductase (deaminating) (flavin-containing), EC 1.4.3.4
   H2O + L-metanephrine + O2 -> 3-methoxy-4-hydroxyphenylglycolaldehyde + H2O2 + methylamine  (cytosol)
   Genes: MAOB or MAOA

41. 3-Methoxy-4-hydroxyphenylglycolaldehyde:NAD+ oxidoreductase, EC 1.2.1.5
   3-methoxy-4-hydroxyphenylglycolaldehyde + H2O + NAD+ -> 2 H+ + NADH + vanillylmandelate  (cytosol)
   Genes: ALDH3B1 or ALDH3A1 or ALDH3B2 or ALDH1A3
   Evidence: PMID 17379813, 18621017

42. 3-Methoxy-4-hydroxyphenylglycolaldehyde:NADP+ oxidoreductase, EC 1.2.1.5
   3-methoxy-4-hydroxyphenylglycolaldehyde + H2O + NADP+ -> 2 H+ + NADPH + vanillylmandelate  (cytosol)
   Genes: ALDH3B1 or ALDH3A1 or ALDH3B2 or ALDH1A3
   Evidence: PMID 17379813, 18621017

43. MAR06818
   adrenaline + O2 -> adrenochrome + H+ + 2 H2O  (cytosol)

44. MAR06819, EC 1.6.5.5
   adrenochrome-O-semiquinone + H+ + NADP+ <-> adrenochrome + NADPH  (cytosol)
   Genes: CRYZ
   Evidence: PMID 9164836

45. MAR06820, EC 2.5.1.18
   5-S-glutathionyl-adrenochrome hydroquinone <-> adrenochrome + GSH  (cytosol)
   Genes: MGST1 or GSTO2 or GSTP1 or MGST2 or GSTZ1 or GSTT2B or GSTM1 or GSTM5 or GSTM3 or MGST3 or GSTO1 or HPGDS or GSTM4 or GSTA4 or GSTA3 or GSTA5 or GSTK1 or GSTM2 or GSTA1 or GSTA2
   Evidence: PMID 9164836, 9038184

46. MAR06811, EC 2.5.1.18
   5-S-glutathionyl-dopamine <-> dopamine-O-quinone + GSH  (cytosol)
   Genes: MGST1 or GSTO2 or GSTP1 or MGST2 or GSTZ1 or GSTT2B or GSTM1 or GSTM5 or GSTM3 or MGST3 or GSTO1 or HPGDS or GSTM4 or GSTA4 or GSTA3 or GSTA5 or GSTK1 or GSTM2 or GSTA1 or GSTA2
   Evidence: PMID 9164836, 10903891

47. MAR06813, EC 1.11.1.7, 1.11.1.8, 1.11.2.2
   dopamine-O-quinone + H2O2 -> dopaminochrome + H+ + 2 H2O  (cytosol)
   Genes: MPO or TPO or PRDX6 or EPX or LPO

48. MAR06814, EC 1.6.5.5
   aminochrome-O-semiquinone + NADP+ <-> dopaminochrome + NADPH  (cytosol)
   Genes: CRYZ

49. MAR06815, EC 2.5.1.18
   5-S-glutathionyl-aminochrome reduced <-> dopaminochrome + GSH  (cytosol)
   Genes: MGST1 or GSTO2 or GSTP1 or MGST2 or GSTZ1 or GSTT2B or GSTM1 or GSTM5 or GSTM3 or MGST3 or GSTO1 or HPGDS or GSTM4 or GSTA4 or GSTA3 or GSTA5 or GSTK1 or GSTM2 or GSTA1 or GSTA2
   Evidence: PMID 9503014, 8307579, 9480897, 9480897, 2034681, 2345169, 2345169, 8276420, 8473333, 1885604, 7587384, 8617495, 7789971, 9396740, 9417084, 8703034, 9278457, 10783391, 12618591, 12618591, 12042665, 12720545, 14742434

50. MAR06817, EC 1.6.5.5
   dopaminochrome + H+ + NADPH <-> leukoaminochrome + NADP+  (cytosol)
   Genes: CRYZ
   Evidence: PMID 9164836

51. MAR06824, EC 2.5.1.18
   5-S-glutathionyl-noradrenochrome hydroquinone <-> GSH + noradrenochrome  (cytosol)
   Genes: MGST1 or GSTO2 or GSTP1 or MGST2 or GSTZ1 or GSTT2B or GSTM1 or GSTM5 or GSTM3 or MGST3 or GSTO1 or HPGDS or GSTM4 or GSTA4 or GSTA3 or GSTA5 or GSTK1 or GSTM2 or GSTA1 or GSTA2
   Evidence: PMID 9038184, 9164836

52. MAR06883, EC 2.5.1.18
   5-S-glutathionyl-L-dopa <-> GSH + L-dopaquinone  (cytosol)
   Genes: MGST1 or GSTO2 or GSTP1 or MGST2 or GSTZ1 or GSTT2B or GSTM1 or GSTM5 or GSTM3 or MGST3 or GSTO1 or HPGDS or GSTM4 or GSTA4 or GSTA3 or GSTA5 or GSTK1 or GSTM2 or GSTA1 or GSTA2
   Evidence: PMID 10903891, 10903891, 10903891, 10903891

53. MAR06886, EC 2.5.1.18
   5-S-glutathionyl-dopachrome hydroquinone <-> GSH + L-dopachrome  (cytosol)
   Genes: MGST1 or GSTO2 or GSTP1 or MGST2 or GSTZ1 or GSTT2B or GSTM1 or GSTM5 or GSTM3 or MGST3 or GSTO1 or HPGDS or GSTM4 or GSTA4 or GSTA3 or GSTA5 or GSTK1 or GSTM2 or GSTA1 or GSTA2
   Evidence: PMID 10903891

54. MAR06876
   2-carboxy-2,3-dihydro-5,6-dihydroxyindole + L-dopaquinone <-> L-dopa + L-dopachrome  (cytosol)
   Evidence: PMID 11744399

55. MAR06730, EC 2.1.1.6
   L-dopa + SAM -> 3-O-methyldopa + H+ + SAH  (cytosol)
   Genes: COMT or LRRC51
   Evidence: PMID 12075857

56. 3,4-Dihydroxy-L-phenylalanine carboxy-lyase, EC 4.1.1.28
   H+ + L-dopa -> CO2 + dopamine  (cytosol)
   Genes: DDC

57. MAR06734
   H2O + salsolinol <-> acetaldehyde + dopamine  (cytosol)
   Evidence: PMID 8891913, 10556560, 8891913, 10556560, 8891913, 10556560

58. MAR06765
   3-methoxytyramine + acetaldehyde <-> H2O + N-methylsalsolinol  (cytosol)
   Evidence: PMID 8891913, 10556560, 8891913, 8891913, 10556560, 10556560

59. MAR06738
   H2O + salsolinol-1-carboxylate <-> dopamine + pyruvate  (cytosol)
   Evidence: PMID 10556560, 10556560, 8891914, 8891914, 8891914, 10556560

60. dopamine,ascorbate:oxygen oxidoreductase (beta-hydroxylating), EC 1.14.17.1
   ascorbate + dopamine + O2 -> dehydroascorbic acid + H2O + noradrenaline  (cytosol)
   Genes: DBH

61. S-Adenosyl-L-methionine:phenylethanolamine N-methyltransferase, EC 2.1.1.28
   noradrenaline + SAM -> adrenaline + H+ + SAH  (cytosol)
   Genes: PNMT

62. S-Adenosyl-L-methionine:catechol O-methyltransferase, EC 2.1.1.6
   noradrenaline + SAM -> H+ + normetanephrine + SAH  (cytosol)
   Genes: COMT or LRRC51

63. L-Normetanephrine:oxygen oxidoreductase (deaminating) (copper-containing), EC 1.4.3.4
   H2O + normetanephrine + O2 -> 3-methoxy-4-hydroxyphenylglycolaldehyde + H+ + H2O2 + NH3  (cytosol)
   Genes: MAOB or MAOA

64. 4-[(1R)-2-Amino-1-hydroxyethyl]-1,2-benzenediol:oxygen oxidoreductase(deaminating)(flavin-containing), EC 1.4.3.4
   H2O + noradrenaline + O2 -> 3,4-dihydroxymandelaldehyde + H+ + H2O2 + NH3  (cytosol)
   Genes: MAOB or MAOA

65. MAR06822
   noradrenaline -> 5 H+ + noradrenochrome  (cytosol)

66. MAR06823, EC 1.6.5.5
   H+ + NADP+ + noradrenochrome-O-semiquinone <-> NADPH + noradrenochrome  (cytosol)
   Genes: CRYZ
   Evidence: PMID 9164836

67. 4-(2-aminoethyl)-1,2-benzenediol:oxygen oxidoreductase(deaminating)(flavin-containing), EC 1.4.3.4, 1.4.3.6, 1.4.3.21, 1.4.3.22
   dopamine + H2O + O2 -> 3,4-dihydroxyphenylacetaldehyde + H+ + H2O2 + NH3  (cytosol)
   Genes: AOC1 or MAOB or AOC3 or AOC2 or MAOA

68. 3,4-Dihydroxyphenylacetaldehyde hydro-lyase (adding dopamine), EC 4.2.1.78
   3,4-dihydroxyphenylacetaldehyde + dopamine <-> H2O + norlaudanosoline  (cytosol)
   Evidence: PMID 8891913, 10556560, 8891913, 8891913, 10556560, 10556560

69. 3,4-dihydroxyphenylacetaldehyde:NAD+ oxidoreductase, EC 1.2.1.5
   3,4-dihydroxyphenylacetaldehyde + H2O + NAD+ -> 3,4-dihydroxyphenylacetate + 2 H+ + NADH  (cytosol)
   Genes: ALDH3B1 or ALDH3A1 or ALDH3B2 or ALDH1A3

70. S-Adenosyl-L-methionine:catechol O-methyltransferase, EC 2.1.1.6
   3,4-dihydroxyphenylacetate + SAM -> H+ + homovanillate + SAH  (cytosol)
   Genes: COMT or LRRC51

71. 3,4-Dihydroxyphenylacetaldehyde:NADP+ oxidoreductase, EC 1.2.1.5
   3,4-dihydroxyphenylacetaldehyde + H2O + NADP+ -> 3,4-dihydroxyphenylacetate + 2 H+ + NADPH  (cytosol)
   Genes: ALDH3B1 or ALDH3A1 or ALDH3B2 or ALDH1A3

72. S-Adenosyl-L-methionine:catechol O-methyltransferase, EC 2.1.1.6
   dopamine + SAM -> 3-methoxytyramine + H+ + SAH  (cytosol)
   Genes: COMT or LRRC51

73. 3-Methoxytyramine:oxygen oxidoreductase (deaminating) (copper-containing), EC 1.4.3.4
   3-methoxytyramine + H2O + O2 -> 3-methoxy-4-hydroxyphenylacetaldehyde + H+ + H2O2 + NH3  (cytosol)
   Genes: MAOB or MAOA

74. 3-Methoxy-4-hydroxyphenylacetaldehyde:NAD+ oxidoreductase, EC 1.2.1.5
   3-methoxy-4-hydroxyphenylacetaldehyde + H2O + NAD+ -> 2 H+ + homovanillate + NADH  (cytosol)
   Genes: ALDH3B1 or ALDH3A1 or ALDH3B2 or ALDH1A3
   Evidence: PMID 17379813, 18621017

75. 3-Methoxy-4-hydroxyphenylacetaldehyde:NADP+ oxidoreductase, EC 1.2.1.5
   3-methoxy-4-hydroxyphenylacetaldehyde + H2O + NADP+ -> 2 H+ + homovanillate + NADPH  (cytosol)
   Genes: ALDH3B1 or ALDH3A1 or ALDH3B2 or ALDH1A3
   Evidence: PMID 1898068

76. MAR06807
   6,7-dihydroxy-1,2,3,4-tetrahydroisoquinoline + H2O <-> dopamine + formaldehyde  (cytosol)
   Evidence: PMID 8891913

77. MAR06808, EC 1.11.1.7
   dopamine + H2O2 -> dopamine-O-quinone + 2 H2O  (cytosol)
   Genes: PRDX6 or EPX or PXDN or LPO
   Evidence: PMID 9164836

78. MAR06878
   5-(S-L-cysteinyl)-dopaquinone + L-dopa <-> 5-S-cysteinyldopa + L-dopaquinone  (cytosol)
   Evidence: PMID 10903891, 10903891, 10903891

79. MAR06877
   5-S-cysteinyldopa <-> cysteine + L-dopaquinone  (cytosol)
   Evidence: PMID 8931873, 8819121, 8819121, 8931873, 8819121, 8931873

80. MAR06875
   2-carboxy-2,3-dihydro-5,6-dihydroxyindole + H+ <-> L-dopaquinone  (cytosol)
   Evidence: PMID 11744399

81. MAR06880
   1,4-benzothiazine-O-quinonimine + 5-S-cysteinyldopa <-> 3,4-dihydro-1,4-benzothiazine-3-carboxylate + 5-(S-L-cysteinyl)-dopaquinone  (cytosol)
   Evidence: PMID 10490271, 10806337

82. MAR06881
   3,4-dihydro-1,4-benzothiazine-3-carboxylate -> benzothiazine + CO2 + H+  (cytosol)
   Evidence: PMID 10806337, 10490271

83. MAR06882
   3,5-dihydroxy-3,4-dihydro-1,4-benzothiazine <-> benzothiazine + H2O  (cytosol)
   Evidence: PMID 10806337, 10490271

84. MAR06879
   1,4-benzothiazine-O-quinonimine + H+ + H2O <-> 5-(S-L-cysteinyl)-dopaquinone  (cytosol)
   Evidence: PMID 10490271, 10806337

85. MAR06885, EC 1.6.5.5
   L-dopachrome + NADPH <-> dopachrome-O-semiquinone + H+ + NADP+  (cytosol)
   Genes: CRYZ
   Evidence: PMID 12582999, 10903891, 10903891, 12582999, 10903891, 12582999, 10903891, 12582999

86. L-Dopachrome delta7-delta2-isomerase, EC 5.3.3.12
   L-dopachrome -> 5,6-dihydroxyindole-2-carboxylate  (cytosol)
   Genes: DCT

87. MAR06889, EC 1.1.3.-, 1.14.18.1
   5,6-dihydroxyindole-2-carboxylate + O2 -> 5,6-indolequinone-2-carboxylate + H2O2  (cytosol)
   Genes: TYR or TYRP1
   Evidence: PMID 11171088, 11171088

88. Tryptamine:oxygen oxidoreductase(deaminating), EC 1.4.3.4, 1.4.3.22
   H2O + O2 + tryptamine -> H+ + H2O2 + indole-3-acetaldehyde + NH3  (cytosol)
   Genes: AOC1 or MAOB or MAOA

89. Indole-3-acetaldehyde:NAD+ oxidoreductase, EC 1.2.1.3
   H2O + indole-3-acetaldehyde + NAD+ -> 2 H+ + indoleacetate + NADH  (cytosol)
   Genes: ALDH3A2 or ALDH2 or ALDH1B1 or ALDH9A1 or ALDH7A1

90. S-adenosyl-L-methionine:(indol-3-yl)acetate O-methyltransferase, EC 2.1.1.6
   indoleacetate + SAM -> methyl-indole-3-acetate + SAH  (cytosol)
   Genes: COMT or LRRC51
   Evidence: PMID 8527006

91. MAR06709
   beta-carboline + 2 H2O <-> tryptophan  (cytosol)

92. 5-hydroxy-L-tryptophan:oxygen 2,3-dioxygenase (indole-decyclizing), EC 1.13.11.52
   5-hydroxy-L-tryptophan + O2 -> 5-hydroxy-N-formylkynurenine  (cytosol)
   Genes: IDO1 or IDO2

93. Aryl-formylamine amidohydrolase, EC 3.5.1.9
   5-hydroxy-N-formylkynurenine + H2O -> 5-hydroxykynurenine + formate + H+  (cytosol)
   Genes: AFMID

94. 5-Hydroxykynurenamine decarboxy-lyase, EC 4.1.1.28
   5-hydroxykynurenine + H+ -> 5-hydroxykynurenamine + CO2  (cytosol)
   Genes: DDC

95. 5-Hydroxykynurenamine:oxygen oxidoreductase(deaminating)(flavin-containing), EC 1.4.3.4
   5-hydroxykynurenamine + O2 -> 4,6-dihydroxyquinoline + H+ + H2O2 + NH3  (cytosol)
   Genes: MAOB or MAOA

96. MAR06735, EC 2.1.1.6
   salsolinol + SAM -> H+ + SAH + salsoline  (cytosol)
   Genes: COMT or LRRC51
   Evidence: PMID 8891913, 10556560, 8891913, 10556560, 10556560, 8891913, 8891913, 10556560

97. MAR06736, EC 2.1.1.6
   salsolinol + SAM -> H+ + N-methylsalsolinol + SAH  (cytosol)
   Genes: COMT or LRRC51
   Evidence: PMID 10556560, 8891913, 10556560, 8891913, 10556560, 8891913, 10556560, 8891913

98. MAR06739, EC 2.1.1.6
   salsolinol-1-carboxylate + SAM -> H+ + SAH + salsoline-1-carboxylate  (cytosol)
   Genes: COMT or LRRC51
   Evidence: PMID 8891913, 10556560, 10556560, 8891913, 10556560, 10556560, 8891913, 8891913

99. MAR06740, EC 4.1.1.28
   salsolinol-1-carboxylate -> 1,2-dehydrosalsolinol + CO2 + 2 H+  (cytosol)
   Genes: DDC
   Evidence: PMID 10556560, 8891913, 10556560, 8891913, 10556560, 8891913, 10556560, 8891913

100. MAR06792
   4-hydroxy-3-nitrophenylacetate + 2 H+ <-> 4-hydroxyphenylacetate + nitrite  (cytosol)
   Evidence: PMID 9586954

101. MAR06798, EC 2.4.1.17
   3,5,3-triiodo-L-thyronine-beta-D-glucuronoside + H+ + UDP <-> triiodothyronine + UDP-glucuronate  (cytosol)
   Genes: UGT2B10 or UGT2A3 or UGT2B28 or UGT3A1 or UGT2B4 or UGT1A6 or UGT3A2 or UGT2B7 or UGT2A1 or UGT2B15 or UGT2B17 or UGT2B11 or UGT1A5 or UGT1A9 or UGT1A1 or UGT1A8 or UGT1A10 or UGT1A3 or UGT1A7 or UGT1A4
   Evidence: PMID 7263841, 8405382

102. MAR06826, EC 1.97.1.10, 1.97.1.11
   3,3-diiodo-L-thyronine + iodide + NADP+ <-> NADPH + triiodothyronine  (cytosol)
   Genes: DIO3 or DIO2 or DIO1

103. MAR06840, EC 1.97.1.10
   3,5-diiodo-L-thyronine + iodide + NADP+ <-> NADPH + triiodothyronine  (cytosol)
   Genes: DIO2 or DIO1

104. 3,3',5-triiodo-L-thyronine,iodide:acceptor oxidoreductase (iodinating), EC 1.97.1.10
   iodide + NADP+ + triiodothyronine <-> NADPH + thyroxine  (cytosol)
   Genes: DIO2 or DIO1

105. MAR06800, EC 2.4.1.17
   3,5,3,5-tetraiodo-L-thyronine-beta-D-glucuronoside + H+ + UDP <-> thyroxine + UDP-glucuronate  (cytosol)
   Genes: UGT2B10 or UGT2A3 or UGT2B28 or UGT3A1 or UGT2B4 or UGT1A6 or UGT3A2 or UGT2B7 or UGT2A1 or UGT2B15 or UGT2B17 or UGT2B11 or UGT1A5 or UGT1A9 or UGT1A1 or UGT1A8 or UGT1A10 or UGT1A3 or UGT1A7 or UGT1A4
   Evidence: PMID 7263841, 8405382

106. MAR06828, EC 2.4.1.17
   3,3-diiodo-L-thyronine + UDP-glucuronate -> 3,3-diiodo-L-thyronine-beta-D-glucuronoside + H+ + UDP  (cytosol)
   Genes: UGT2B10 or UGT2A3 or UGT2B28 or UGT3A1 or UGT2B4 or UGT1A6 or UGT3A2 or UGT2B7 or UGT2A1 or UGT2B15 or UGT2B17 or UGT2B11 or UGT1A5 or UGT1A9 or UGT1A1 or UGT1A8 or UGT1A10 or UGT1A3 or UGT1A7 or UGT1A4
   Evidence: PMID 7263841

107. MAR06836, EC 2.4.1.17
   3,3,5-triiodo-L-thyronine-beta-D-glucuronoside + H+ + UDP <-> reverse triiodthyronine + UDP-glucuronate  (cytosol)
   Genes: UGT2B10 or UGT2A3 or UGT2B28 or UGT3A1 or UGT2B4 or UGT1A6 or UGT3A2 or UGT2B7 or UGT2A1 or UGT2B15 or UGT2B17 or UGT2B11 or UGT1A5 or UGT1A9 or UGT1A1 or UGT1A8 or UGT1A10 or UGT1A3 or UGT1A7 or UGT1A4
   Evidence: PMID 1339448, 7263841, 8405382

108. MAR06834, EC 1.97.1.10
   3,3-diiodo-L-thyronine + iodide + NADP+ <-> NADPH + reverse triiodthyronine  (cytosol)
   Genes: DIO2 or DIO1

109. MAR06838, EC 2.8.2.-
   PAPS + reverse triiodthyronine -> 3,5,3-triiodothyronine-4-sulfate + H+ + PAP  (cytosol)
   Genes: SULT1B1 or SULT1C2
   Evidence: PMID 10199779, 9463486, 8767510, 11397879, 12039030

110. MAR06839, EC 3.1.6.2
   3,5,3-triiodothyronine-4-sulfate + H2O -> H+ + reverse triiodthyronine + sulfate  (cytosol)
   Genes: STS
   Evidence: PMID 3988241, 8767510, 2765556, 7263841, 11861502

111. MAR06842, EC 2.4.1.17
   3,5-diiodo-L-thyronine-beta-D-glucuronoside + H+ + UDP <-> 3,5-diiodo-L-thyronine + UDP-glucuronate  (cytosol)
   Genes: UGT2B10 or UGT2A3 or UGT2B28 or UGT3A1 or UGT2B4 or UGT1A6 or UGT3A2 or UGT2B7 or UGT2A1 or UGT2B15 or UGT2B17 or UGT2B11 or UGT1A5 or UGT1A9 or UGT1A1 or UGT1A8 or UGT1A10 or UGT1A3 or UGT1A7 or UGT1A4
   Evidence: PMID 3988241, 7263841, 8333863

112. MAR06844, EC 2.8.2.-
   3,5-diiodo-L-thyronine + PAPS -> 3,5-diiodo-L-thyronine-4-O-sulfate + H+ + PAP  (cytosol)
   Genes: SULT1B1 or SULT1C2
   Evidence: PMID 10199779, 9463486, 8767510, 11397879, 12039030

113. MAR06845, EC 3.1.6.2
   3,5-diiodo-L-thyronine-4-O-sulfate + H2O -> 3,5-diiodo-L-thyronine + H+ + sulfate  (cytosol)
   Genes: STS
   Evidence: PMID 3988241, 8767510, 2765556, 7263841, 11861502

114. MAR06848, EC 1.97.1.10
   3,5-diiodo-L-thyronine + NADPH <-> 3-monoiodo-L-thyronine + iodide + NADP+  (cytosol)
   Genes: DIO2 or DIO1

115. MAR06850, EC 2.8.2.-
   3-monoiodo-L-thyronine + PAPS -> 3-monoiodo-L-thyronine-4-O-sulfate + H+ + PAP  (cytosol)
   Genes: SULT1B1 or SULT1C2
   Evidence: PMID 10199779, 9463486, 8767510, 11397879, 12039030

116. MAR06851, EC 3.1.6.2
   3-monoiodo-L-thyronine-4-O-sulfate + H2O -> 3-monoiodo-L-thyronine + H+ + sulfate  (cytosol)
   Genes: STS
   Evidence: PMID 3988241, 8767510, 2765556, 7263841, 11861502

117. MAR06806
   2 H+ + N,N-dimethylindoliumolate <-> N,N-dimethyldopaminequinone  (cytosol)
   Evidence: PMID 10620346

118. MAR06830, EC 2.4.1.17
   3,3-diiodo-L-thyronine + UDP-glucuronate -> 3,3-diiodo-L-thyronine-beta-D-glucuronoside + H+ + UDP  (endoplasmic reticulum)
   Genes: UGT2B10 or UGT2A3 or UGT2B28 or UGT3A1 or UGT2B4 or UGT1A6 or UGT3A2 or UGT2B7 or UGT2A1 or UGT2B15 or UGT2B17 or UGT2B11 or UGT1A5 or UGT1A9 or UGT1A1 or UGT1A8 or UGT1A10 or UGT1A3 or UGT1A7 or UGT1A4
   Evidence: PMID 7263841

119. MAR06843, EC 2.4.1.17
   3,5-diiodo-L-thyronine + UDP-glucuronate -> 3,5-diiodo-L-thyronine-beta-D-glucuronoside + H+ + UDP  (endoplasmic reticulum)
   Genes: UGT2B10 or UGT2A3 or UGT2B28 or UGT3A1 or UGT2B4 or UGT1A6 or UGT3A2 or UGT2B7 or UGT2A1 or UGT2B15 or UGT2B17 or UGT2B11 or UGT1A5 or UGT1A9 or UGT1A1 or UGT1A8 or UGT1A10 or UGT1A3 or UGT1A7 or UGT1A4
   Evidence: PMID 3988241, 7263841, 8333863

120. MAR06849, EC 1.97.1.10
   3,5-diiodo-L-thyronine + NADPH <-> 3-monoiodo-L-thyronine + iodide + NADP+  (endoplasmic reticulum)
   Genes: DIO2 or DIO1

121. MAR06827, EC 1.97.1.10, 1.97.1.11
   3,3-diiodo-L-thyronine + iodide + NADP+ <-> NADPH + triiodothyronine  (endoplasmic reticulum)
   Genes: DIO3 or DIO2 or DIO1

122. MAR06799, EC 2.4.1.17
   triiodothyronine + UDP-glucuronate -> 3,5,3-triiodo-L-thyronine-beta-D-glucuronoside + H+ + UDP  (endoplasmic reticulum)
   Genes: UGT2B10 or UGT2A3 or UGT2B28 or UGT3A1 or UGT2B4 or UGT1A6 or UGT3A2 or UGT2B7 or UGT2A1 or UGT2B15 or UGT2B17 or UGT2B11 or UGT1A5 or UGT1A9 or UGT1A1 or UGT1A8 or UGT1A10 or UGT1A3 or UGT1A7 or UGT1A4
   Evidence: PMID 7263841, 8405382

123. MAR06841, EC 1.97.1.10
   3,5-diiodo-L-thyronine + iodide + NADP+ <-> NADPH + triiodothyronine  (endoplasmic reticulum)
   Genes: DIO2 or DIO1

124. 3,3',5-triiodo-L-thyronine,iodide:acceptor oxidoreductase (iodinating), EC 1.97.1.10
   iodide + NADP+ + triiodothyronine <-> NADPH + thyroxine  (endoplasmic reticulum)
   Genes: DIO2 or DIO1

125. MAR06801, EC 2.4.1.17
   thyroxine + UDP-glucuronate -> 3,5,3,5-tetraiodo-L-thyronine-beta-D-glucuronoside + H+ + UDP  (endoplasmic reticulum)
   Genes: UGT2B10 or UGT2A3 or UGT2B28 or UGT3A1 or UGT2B4 or UGT1A6 or UGT3A2 or UGT2B7 or UGT2A1 or UGT2B15 or UGT2B17 or UGT2B11 or UGT1A5 or UGT1A9 or UGT1A1 or UGT1A8 or UGT1A10 or UGT1A3 or UGT1A7 or UGT1A4
   Evidence: PMID 7263841, 8405382

126. MAR06835, EC 1.97.1.10
   3,3-diiodo-L-thyronine + iodide + NADP+ <-> NADPH + reverse triiodthyronine  (endoplasmic reticulum)
   Genes: DIO2 or DIO1

127. MAR06837, EC 2.4.1.17
   reverse triiodthyronine + UDP-glucuronate -> 3,3,5-triiodo-L-thyronine-beta-D-glucuronoside + H+ + UDP  (endoplasmic reticulum)
   Genes: UGT2B10 or UGT2A3 or UGT2B28 or UGT3A1 or UGT2B4 or UGT1A6 or UGT3A2 or UGT2B7 or UGT2A1 or UGT2B15 or UGT2B17 or UGT2B11 or UGT1A5 or UGT1A9 or UGT1A1 or UGT1A8 or UGT1A10 or UGT1A3 or UGT1A7 or UGT1A4
   Evidence: PMID 1339448, 7263841, 8405382

128. L-phenylalanine:oxygen 2-oxidoreductase (decarboxylating), EC 1.11.1.7
   O2 + phenylalanine -> 2-phenylacetamide + CO2 + H2O  (cytosol)
   Genes: PRDX6 or EPX or PXDN or LPO

129. 2-phenylacetamide amidohydrolase, EC 3.5.1.4
   2-phenylacetamide + H2O -> H+ + NH3 + phenylacetate  (cytosol)
   Genes: FAAH2

130. Phenylacetate:CoA ligase
   ATP + CoA + phenylacetate -> AMP + phenylacetyl-CoA + PPi  (cytosol)

131. Phenylacetyl-CoA:L-glutamine alpha-N-phenylacetyltransferase
   glutamine + phenylacetyl-CoA -> CoA + phenylacetylglutamine  (cytosol)

132. phenylacetyl-CoA:glycine N-phenylacetyltransferase, EC 2.3.1.13
   glycine + phenylacetyl-CoA -> CoA + H+ + phenylacetylglycine  (cytosol)
   Genes: GLYAT

133. L-phenylalanine,tetrahydrobiopterin:oxygen oxidoreductase(4-hydroxylating), EC 1.14.16.1
   O2 + phenylalanine + tetrahydrobiopterin -> 4alpha-hydroxytetrahydrobiopterin + tyrosine  (cytosol)
   Genes: PAH

134. L-Tyrosine,tetrahydrobiopterin:oxygen oxidoreductase (3-hydroxylating), EC 1.14.16.2
   O2 + tetrahydrobiopterin + tyrosine -> dihydrobiopterin + H2O + L-dopa  (cytosol)
   Genes: TH

135. L-Tyrosine:oxygen oxidoreductase, EC 1.14.18.1
   2 H+ + O2 + tyrosine -> H2O + L-dopa  (cytosol)
   Genes: TYR

136. L-tyrosine:2-oxoglutarate aminotransferase, EC 2.6.1.1, 2.6.1.5, 2.6.1.57
   AKG + tyrosine -> 4-hydroxyphenylpyruvate + glutamate  (cytosol)
   Genes: GOT1 or GOT2 or TAT
   Evidence: PMID 15865, 3207426, 4396841, 7719646, 7999802

137. 3-(4-Hydroxyphenyl)pyruvate keto-enol-isomerase, EC 5.3.2.1
   4-hydroxyphenylpyruvate -> 2-hydroxy-3-(4-hydroxyphenyl)propenoate  (cytosol)
   Genes: MIF

138. 4-Hydroxyphenylpyruvate:oxygen oxidoreductase (hydroxylating,decarboxylating), EC 1.13.11.27
   4-hydroxyphenylpyruvate + O2 -> CO2 + homogentisate  (cytosol)
   Genes: HPD
   Evidence: PMID 2014797, 3037254, 4627454

139. Homogentisate:oxygen 1,2-oxidoreductase (decyclizing), EC 1.13.11.5
   homogentisate + O2 -> 4-maleylacetoacetate + H+  (cytosol)
   Genes: HGD
   Evidence: PMID 7705358, 9244427

140. 4-Maleylacetoacetate cis-trans-isomerase, EC 5.2.1.2
   4-maleylacetoacetate -> fumarylacetoacetate  (cytosol)
   Genes: GSTZ1

141. 4-fumarylacetoacetate fumarylhydrolase, EC 3.7.1.2
   fumarylacetoacetate + H2O -> acetoacetate + fumarate + H+  (cytosol)
   Genes: FAH
   Evidence: PMID 8364576

142. MAR06782, EC 1.1.1.222, 1.1.1.237
   4-hydroxyphenylpyruvate + H+ + NADH -> 4-hydroxyphenyllactate + NAD+  (cytosol)

143. 3-(4-hydroxyphenyl)lactate hydro-lyase (4-coumarate-forming)
   4-hydroxyphenyllactate -> 4-coumarate + H2O  (cytosol)

144. 4-Coumarate:CoA ligase (AMP-forming), EC 6.2.1.12
   4-coumarate + ATP + CoA -> 4-coumaroyl-CoA + AMP + PPi  (cytosol)

145. MAR06785
   4-coumaroyl-CoA + CoA + H2O + NAD+ -> 4-hydroxybenzoyl-CoA + acetyl-CoA + H+ + NADH  (cytosol)

146. 4-Hydroxybenzoyl-CoA hydrolase, EC 3.1.2.23
   4-hydroxybenzoyl-CoA + H2O -> 4-hydroxybenzoate + CoA + H+  (cytosol)

147. L-Tyrosine:oxygen oxidoreductase (deaminating), EC 1.4.3.2
   H2O + O2 + tyrosine -> 4-hydroxyphenylpyruvate + H+ + H2O2 + NH3  (cytosol)
   Genes: IL4I1
   Evidence: PMID 15865, 3207426, 4396841, 7719646, 7999802

148. L-tyrosine carboxy-lyase (tyramine-forming), EC 4.1.1.28
   H+ + tyrosine -> CO2 + tyramine  (cytosol)
   Genes: DDC

149. S-Adenosyl-L-methionine:tyramine N-methyltransferase, EC 2.1.1.49, 2.1.1.6
   SAM + tyramine -> H+ + N-methyltyramine + SAH  (cytosol)
   Genes: COMT or LRRC51 or INMT
   Evidence: PMID 9813302, 10552930

150. MAR06802, EC 2.1.1.-
   N-methyltyramine + SAM -> H+ + hordenine + SAH  (cytosol)

151. MAR06803, EC 1.14.18.1
   hordenine + O2 -> H2O + N,N-dimethyldopaminequinone  (cytosol)
   Genes: TYR
   Evidence: PMID 10620346

152. tyramine:oxygen oxidoreductase(deaminating)(flavin-containing), EC 1.4.3.4, 1.4.3.21
   H2O + O2 + tyramine -> 4-hydroxyphenylacetaldehyde + H+ + H2O2 + NH3  (cytosol)
   Genes: AOC1 or MAOB or AOC3 or AOC2 or MAOA

153. 4-hydroxyphenylacetaldehyde:NAD+ oxidoreductase, EC 1.2.1.5
   4-hydroxyphenylacetaldehyde + H2O + NAD+ -> 4-hydroxyphenylacetate + 2 H+ + NADH  (cytosol)
   Genes: ALDH3B1 or ALDH3A1 or ALDH3B2 or ALDH1A3

154. 4-Hydroxyphenylacetaldehyde:NADP+ oxidoreductase, EC 1.2.1.5
   4-hydroxyphenylacetaldehyde + H2O + NADP+ -> 4-hydroxyphenylacetate + 2 H+ + NADPH  (cytosol)
   Genes: ALDH3B1 or ALDH3A1 or ALDH3B2 or ALDH1A3

155. L-Tyrosine,L-dopa:oxygen oxidoreductase, EC 1.14.18.1
   O2 + tyrosine -> H2O + L-dopaquinone  (cytosol)
   Genes: TYR

156. MAR06829, EC 2.8.2.-
   3,3-diiodo-L-thyronine + PAPS -> 3,3-diiodo-L-thyronine-4-O-sulfate + H+ + PAP  (cytosol)
   Genes: NDST1 or UST or CHST10 or CHST8 or SULT4A1 or CHST5 or HS6ST1 or NDST4 or CHST4 or CHST7 or HS2ST1 or CHST9 or GAL3ST2 or NDST3 or NDST2 or HS6ST2 or SULT1B1 or CHST2 or GAL3ST3 or CHST6 or HS6ST3 or GAL3ST4 or SULT1C4 or SULT1C2
   Evidence: PMID 10199779, 9463486, 8767510, 11397879, 12039030

157. MAR06831, EC 3.1.6.2
   3,3-diiodo-L-thyronine-4-O-sulfate + H2O -> 3,3-diiodo-L-thyronine + H+ + sulfate  (cytosol)
   Genes: STS
   Evidence: PMID 8767510, 2765556, 7263841, 11861502, 3988241